Pathway: Fructose and mannose metabolism - Mesorhizobium sp. WSM4906
KEGG pathway mewm00051
Organism: Mesorhizobium sp. WSM4906 (Prokaryotes > Bacteria > Alphaproteobacteria > Mesorhizobium)
Projected from a reference pathway through KEGG orthologs, so not all of it need apply to this organism.
Only part of this genome's gene assignments is listed here.
Class: Metabolism > Carbohydrate metabolism

[Reactions]
* D-Mannose 6-phosphate <=> D-Mannose 1-phosphate (R01818, EC 5.4.2.8). Catalysed by phosphomannomutase / phosphoglucomutase: QAZ22_27445.
* D-Fructose 1,6-bisphosphate => D-Fructose 6-phosphate. D-Fructose 1,6-bisphosphate + H2O <=> D-Fructose 6-phosphate + Orthophosphate (R00762, EC 3.1.3.11). Catalysed by fructose-1,6-bisphosphatase II / sedoheptulose-1,7-bisphosphatase: glpX (QAZ22_18370).
* D-Fructose 1,6-bisphosphate <=> D-Glyceraldehyde 3-phosphate. D-Fructose 1,6-bisphosphate <=> Glycerone phosphate + D-Glyceraldehyde 3-phosphate (R01068, EC 4.1.2.13). Catalysed by fructose-bisphosphate aldolase, class II: fba (QAZ22_15360), fba (QAZ22_29410); fructose-bisphosphate aldolase, class I: QAZ22_29620.
* D-Glyceraldehyde 3-phosphate <=> Glycerone phosphate (R01015, EC 5.3.1.1). Catalysed by triosephosphate isomerase (TIM): tpiA (QAZ22_20455).
* D-Fructose 1-phosphate <=> Glycerone phosphate + D-Glyceraldehyde (R02568, EC 4.1.2.13). Catalysed by fructose-bisphosphate aldolase, class II: fba; fructose-bisphosphate aldolase, class I: QAZ22_29620.
* L-Rhamnose <=> L-Rhamnulose (R02437, EC 5.3.1.14). Catalysed by L-rhamnose isomerase / sugar isomerase: rhaI (QAZ22_31725).
* alpha-D-Glucose <=> D-Fructose (R00878, EC 5.3.1.5). Catalysed by xylose isomerase: xylA (QAZ22_01945).
* D-Allose => D-Allose 6-phosphate. ATP + D-Allose <=> ADP + D-Allose 6-phosphate (R03576, EC 2.7.1.55). Catalysed by allose kinase: QAZ22_30220.
* L-Fuconate => 2-Dehydro-3-deoxy-L-fuconate. L-Fuconate <=> 2-Dehydro-3-deoxy-L-fuconate + H2O (R03688, EC 4.2.1.68). Catalysed by L-fuconate dehydratase: QAZ22_12230.
* D-Mannitol 1-phosphate <=> Mannitol. D-Mannitol 1-phosphate + H2O <=> Mannitol + Orthophosphate (R02167, EC 3.1.3.22). Catalysed by mannitol-1-/sugar-/sorbitol-6-phosphatase: QAZ22_05435.
